A KEGG organism pathway
Organism: Azospirillum brasilense Az39 (Prokaryotes > Bacteria > Alphaproteobacteria > Azospirillum)
The steps and any description are KEGG's general ones. This genome's genes are matched to them by orthology.

Reaction sequence 1:
(1) ADP => dADP. dADP + Thioredoxin disulfide + H2O <=> Thioredoxin + ADP (R02017, EC 1.17.4.1). Catalysed by ribonucleoside-diphosphate reductase alpha chain: ABAZ39_10450, ABAZ39_22760; ribonucleoside-diphosphate reductase beta chain: ABAZ39_16240.
(2) dADP <=> dATP. ATP + dADP <=> ADP + dATP (R01137, EC 2.7.4.6). Catalysed by nucleoside-diphosphate kinase: ndk (ABAZ39_19620).
(3) New starting compound: GDP => dGDP. dGDP + Thioredoxin disulfide + H2O <=> GDP + Thioredoxin (R02019, EC 1.17.4.1). Catalysed by ribonucleoside-diphosphate reductase alpha chain: ABAZ39_10450, ABAZ39_22760; ribonucleoside-diphosphate reductase beta chain: ABAZ39_16240.
(4) dGDP <=> dGTP. ATP + dGDP <=> ADP + dGTP (R01857, EC 2.7.4.6). Catalysed by nucleoside-diphosphate kinase: ndk.
(5) New starting compound: CDP => dCDP. dCDP + Thioredoxin disulfide + H2O <=> Thioredoxin + CDP (R02024, EC 1.17.4.1). Catalysed by ribonucleoside-diphosphate reductase alpha chain: ABAZ39_10450, ABAZ39_22760; ribonucleoside-diphosphate reductase beta chain: ABAZ39_16240.
(6) dCDP <=> dCTP. ATP + dCDP <=> ADP + dCTP (R02326, EC 2.7.4.6). Catalysed by nucleoside-diphosphate kinase: ndk.
(7) New starting compound: UDP <=> dUDP. dUDP + Thioredoxin disulfide + H2O <=> Thioredoxin + UDP (R02018, EC 1.17.4.1). Catalysed by ribonucleoside-diphosphate reductase alpha chain: ABAZ39_10450, ABAZ39_22760; ribonucleoside-diphosphate reductase beta chain: ABAZ39_16240.
(8) dUDP <=> dUTP. ATP + dUDP <=> ADP + dUTP (R02331, EC 2.7.4.6). Catalysed by nucleoside-diphosphate kinase: ndk.

Reaction sequence 2:
(1) UDP <=> dUDP. Reaction R02018 (ABAZ39_10450, ABAZ39_22760, ABAZ39_16240), as in step 7 of reaction sequence 1.
(2) dUDP <=> dUTP. Reaction R02331 (ndk), as in step 8 of reaction sequence 1.
(3) dUTP => dUMP. dUTP + H2O <=> dUMP + Diphosphate (R02100, EC 3.6.1.23). Catalysed by dUTP diphosphatase: ABAZ39_00190.
(4) dUMP => dTMP. 5,10-Methylenetetrahydrofolate + dUMP + NADPH + H+ <=> Tetrahydrofolate + dTMP + NADP+ (R06613, EC 2.1.1.148). Catalysed by thymidylate synthase (FAD): ABAZ39_09085.
(5) dTMP => dTDP. ATP + dTMP <=> ADP + dTDP (R02094, EC 2.7.4.9). Catalysed by dTMP kinase: ABAZ39_06685.
(6) dTDP <=> dTTP. ATP + dTDP <=> ADP + dTTP (R02093, EC 2.7.4.6). Catalysed by nucleoside-diphosphate kinase: ndk.

Reaction sequence 3:
(1) IMP => Xanthosine 5'-phosphate. IMP + NAD+ + H2O <=> Xanthosine 5'-phosphate + NADH + H+ (R01130, EC 1.1.1.205). Catalysed by IMP dehydrogenase: ABAZ39_18835.
(2) Xanthosine 5'-phosphate => GMP. ATP + Xanthosine 5'-phosphate + Ammonia <=> AMP + Diphosphate + GMP (R01230, EC 6.3.5.2). Catalysed by GMP synthase (glutamine-hydrolysing): ABAZ39_06420, guaA (ABAZ39_18790), ABAZ39_22775. Alternatively: ATP + Xanthosine 5'-phosphate + L-Glutamine + H2O <=> AMP + Diphosphate + GMP + L-Glutamate (R01231, EC 6.3.5.2). Catalysed by GMP synthase (glutamine-hydrolysing): ABAZ39_06420, guaA, ABAZ39_22775.
(3) GMP <=> GDP. ATP + GMP <=> ADP + GDP (R00332, EC 2.7.4.8). Catalysed by guanylate kinase: ABAZ39_19650.
(4) GDP <=> GTP. ATP + GDP <=> ADP + GTP (R00330, EC 2.7.4.6). Catalysed by nucleoside-diphosphate kinase: ndk.

Reaction sequence 4:
(1) UMP <=> UDP. ATP + UMP <=> ADP + UDP (R00158, EC 2.7.4.22). Catalysed by uridylate kinase: pyrH (ABAZ39_08225).
(2) UDP <=> UTP. ATP + UDP <=> ADP + UTP (R00156, EC 2.7.4.6). Catalysed by nucleoside-diphosphate kinase: ndk.
(3) UTP => CTP. ATP + UTP + Ammonia <=> ADP + Orthophosphate + CTP (R00571, EC 6.3.4.2). Catalysed by CTP synthase: ABAZ39_08050. Alternatively: ATP + UTP + L-Glutamine + H2O <=> ADP + Orthophosphate + CTP + L-Glutamate (R00573, EC 6.3.4.2). Catalysed by CTP synthase: ABAZ39_08050.
(4) CTP <=> CDP. ATP + CDP <=> ADP + CTP (R00570, EC 2.7.4.6). Catalysed by nucleoside-diphosphate kinase: ndk.

Reaction sequence 5 (genes listed for only part of it):
(1) AMP => IMP. Reaction R00181. No gene is listed for this step.
(2) IMP => Inosine. IMP + H2O <=> Inosine + Orthophosphate (R01126, EC 3.1.3.5). Catalysed by 5'/3'-nucleotidase: ABAZ39_16735; 5'-nucleotidase / UDP-sugar diphosphatase: ABAZ39_06415, ABAZ39_15280.
(3) From the substrate of step 1: AMP => Adenosine. AMP + H2O <=> Adenosine + Orthophosphate (R00183, EC 3.1.3.5). Catalysed by 5'/3'-nucleotidase: ABAZ39_16735; 5'-nucleotidase / UDP-sugar diphosphatase: ABAZ39_06415, ABAZ39_15280.
(4) Adenosine => Inosine. Adenosine + H2O <=> Inosine + Ammonia (R01560, EC 3.5.4.4). Catalysed by purine-nucleoside/S-methyl-5'-thioadenosine phosphorylase / adenosine deaminase: ABAZ39_31545.
(5) Inosine <=> Hypoxanthine. Inosine + Orthophosphate <=> Hypoxanthine + alpha-D-Ribose 1-phosphate (R01863, EC 2.4.2.1). Catalysed by purine-nucleoside phosphorylase: ABAZ39_08915; purine-nucleoside/S-methyl-5'-thioadenosine phosphorylase / adenosine deaminase: ABAZ39_31545.
(6) Hypoxanthine => Xanthine. Hypoxanthine + NAD+ + H2O <=> Xanthine + NADH + H+ (R01768, EC 1.17.1.4). Catalysed by xanthine dehydrogenase YagR molybdenum-binding subunit: ABAZ39_19105, ABAZ39_21025, ABAZ39_27660; xanthine dehydrogenase YagS FAD-binding subunit: ABAZ39_19100, ABAZ39_21020, ABAZ39_27655; xanthine dehydrogenase small subunit: ABAZ39_07475; xanthine dehydrogenase large subunit: ABAZ39_07470; xanthine dehydrogenase YagT iron-sulfur-binding subunit: ABAZ39_19095, ABAZ39_21015, ABAZ39_27650.
(7) Xanthine => Urate. Xanthine + NAD+ + H2O <=> Urate + NADH + H+ (R02103, EC 1.17.1.4). Catalysed by xanthine dehydrogenase YagR molybdenum-binding subunit: ABAZ39_19105, ABAZ39_21025, ABAZ39_27660; xanthine dehydrogenase YagS FAD-binding subunit: ABAZ39_19100, ABAZ39_21020, ABAZ39_27655; xanthine dehydrogenase small subunit: ABAZ39_07475; xanthine dehydrogenase large subunit: ABAZ39_07470; xanthine dehydrogenase YagT iron-sulfur-binding subunit: ABAZ39_19095, ABAZ39_21015, ABAZ39_27650.

Reaction sequence 6:
(1) IMP => N6-(1,2-Dicarboxyethyl)-AMP. GTP + IMP + L-Aspartate <=> GDP + Orthophosphate + N6-(1,2-Dicarboxyethyl)-AMP (R01135, EC 6.3.4.4). Catalysed by adenylosuccinate synthase: ABAZ39_04430.
(2) N6-(1,2-Dicarboxyethyl)-AMP => AMP. N6-(1,2-Dicarboxyethyl)-AMP <=> Fumarate + AMP (R01083, EC 4.3.2.2). Catalysed by adenylosuccinate lyase: ABAZ39_11135.
(3) AMP <=> ADP. ATP + AMP <=> 2 ADP (R00127, EC 2.7.4.3). Catalysed by adenylate kinase: ABAZ39_03735.
(4) ADP <=> ATP. ATP + NDP <=> ADP + Nucleoside triphosphate (R00331, EC 2.7.4.6). Catalysed by nucleoside-diphosphate kinase: ndk.

Reaction sequence 7:
(1) GMP => Guanosine. GMP + H2O <=> Guanosine + Orthophosphate (R01227, EC 3.1.3.5). Catalysed by 5'/3'-nucleotidase: ABAZ39_16735; 5'-nucleotidase / UDP-sugar diphosphatase: ABAZ39_06415, ABAZ39_15280.
(2) Guanosine <=> Guanine. Guanosine + Orthophosphate <=> Guanine + alpha-D-Ribose 1-phosphate (R02147, EC 2.4.2.1). Catalysed by purine-nucleoside phosphorylase: ABAZ39_08915; purine-nucleoside/S-methyl-5'-thioadenosine phosphorylase / adenosine deaminase: ABAZ39_31545.
(3) Guanine => Xanthine. Guanine + H2O <=> Xanthine + Ammonia (R01676, EC 3.5.4.3). Catalysed by guanine deaminase: ABAZ39_10420.
(4) Xanthine => Urate. Reaction R02103 (ABAZ39_19105, ABAZ39_21025, ABAZ39_27660, ABAZ39_19100, ABAZ39_21020, ABAZ39_27655, ABAZ39_07475, ABAZ39_07470, ABAZ39_19095, ABAZ39_21015, ABAZ39_27650), as in step 7 of reaction sequence 5.

Further reactions:
- AMP => Adenine. AMP + H2O <=> Adenine + D-Ribose 5-phosphate (R00182, EC 3.2.2.4). Catalysed by AMP nucleosidase: ABAZ39_12405.
- Adenine <=> AMP. AMP + Diphosphate <=> Adenine + 5-Phospho-alpha-D-ribose 1-diphosphate (R00190, EC 2.4.2.7). Catalysed by adenine phosphoribosyltransferase: ABAZ39_18340.
- Adenine => Hypoxanthine. Adenine + H2O <=> Hypoxanthine + Ammonia (R01244, EC 3.5.4.2). Catalysed by adenine deaminase: ABAZ39_22010.
- GMP => IMP. IMP + Ammonia + NADP+ <=> GMP + NADPH + H+ (R01134, EC 1.7.1.7). Catalysed by GMP reductase: ABAZ39_15745.
- dGTP => Deoxyguanosine. dGTP + H2O <=> Deoxyguanosine + Triphosphate (R01856, EC 3.1.5.1). Catalysed by dGTPase: ABAZ39_16670.
- dGMP => Deoxyguanosine. dGMP + H2O <=> Deoxyguanosine + Orthophosphate (R01968, EC 3.1.3.5, 3.1.3.89). Catalysed by 5'/3'-nucleotidase: ABAZ39_16735; 5'-nucleotidase: ABAZ39_20200; 5'-nucleotidase / UDP-sugar diphosphatase: ABAZ39_06415, ABAZ39_15280.
- Deoxyguanosine <=> Guanine. Deoxyguanosine + Orthophosphate <=> Guanine + 2-Deoxy-D-ribose 1-phosphate (R01969, EC 2.4.2.1). Catalysed by purine-nucleoside phosphorylase: ABAZ39_08915.
- Guanine => GMP. GMP + Diphosphate <=> Guanine + 5-Phospho-alpha-D-ribose 1-diphosphate (R01229, EC 2.4.2.22). Catalysed by xanthine phosphoribosyltransferase: ABAZ39_13525.
- dGMP <=> dGDP. ATP + dGMP <=> ADP + dGDP (R02090, EC 2.7.4.8). Catalysed by guanylate kinase: ABAZ39_19650.
- Cytosine => Uracil. Cytosine + H2O <=> Uracil + Ammonia (R00974, EC 3.5.4.1). Catalysed by cytosine/creatinine deaminase: ABAZ39_05545, ABAZ39_32335.
- Uracil => UMP. UMP + Diphosphate <=> Uracil + 5-Phospho-alpha-D-ribose 1-diphosphate (R00966, EC 2.4.2.9). Catalysed by uracil phosphoribosyltransferase: ABAZ39_01255, ABAZ39_32310.
- UMP => Uridine. UMP + H2O <=> Uridine + Orthophosphate (R00963, EC 3.1.3.5). Catalysed by 5'/3'-nucleotidase: ABAZ39_16735; 5'-nucleotidase / UDP-sugar diphosphatase: ABAZ39_06415, ABAZ39_15280.
- CMP => Cytidine. CMP + H2O <=> Cytidine + Orthophosphate (R00511, EC 3.1.3.5). Catalysed by 5'/3'-nucleotidase: ABAZ39_16735; 5'-nucleotidase / UDP-sugar diphosphatase: ABAZ39_06415, ABAZ39_15280.
- CMP <=> CDP. ATP + CMP <=> ADP + CDP (R00512, EC 2.7.4.25). Catalysed by CMP/dCMP kinase: ABAZ39_01195.
- Cytidine => Uridine. Cytidine + H2O <=> Uridine + Ammonia (R01878, EC 3.5.4.5). Catalysed by cytidine deaminase: ABAZ39_08920.
- dUMP => dUDP. ATP + dUMP <=> ADP + dUDP (R02098, EC 2.7.4.9). Catalysed by dTMP kinase: ABAZ39_06685.
- dUMP => Deoxyuridine. dUMP + H2O <=> Deoxyuridine + Orthophosphate (R02102, EC 3.1.3.5, 3.1.3.89). Catalysed by 5'/3'-nucleotidase: ABAZ39_16735; 5'-nucleotidase: ABAZ39_20200; 5'-nucleotidase / UDP-sugar diphosphatase: ABAZ39_06415, ABAZ39_15280.
- dCMP => Deoxycytidine. dCMP + H2O <=> Deoxycytidine + Orthophosphate (R01664, EC 3.1.3.5, 3.1.3.89). Catalysed by 5'/3'-nucleotidase: ABAZ39_16735; 5'-nucleotidase: ABAZ39_20200; 5'-nucleotidase / UDP-sugar diphosphatase: ABAZ39_06415, ABAZ39_15280.
- dCMP <=> dCDP. ATP + dCMP <=> ADP + dCDP (R01665, EC 2.7.4.25). Catalysed by CMP/dCMP kinase: ABAZ39_01195.
- Deoxycytidine => Deoxyuridine. Deoxycytidine + H2O <=> Deoxyuridine + Ammonia (R02485, EC 3.5.4.5). Catalysed by cytidine deaminase: ABAZ39_08920.
- dCTP => dUTP. dCTP + H2O <=> dUTP + Ammonia (R02325, EC 3.5.4.13). Catalysed by dCTP deaminase: ABAZ39_19190.
- dTMP => Thymidine. dTMP + H2O <=> Thymidine + Orthophosphate (R01569, EC 3.1.3.5, 3.1.3.89). Catalysed by 5'/3'-nucleotidase: ABAZ39_16735; 5'-nucleotidase: ABAZ39_20200; 5'-nucleotidase / UDP-sugar diphosphatase: ABAZ39_06415, ABAZ39_15280.
- Thymidine <=> Thymine. Thymidine + Orthophosphate <=> Thymine + 2-Deoxy-D-ribose 1-phosphate (R01570, EC 2.4.2.4). Catalysed by thymidine phosphorylase: ABAZ39_08905.
- dTTP => dTMP. dTTP + H2O <=> dTMP + Diphosphate (R11323, EC 3.6.1.9, 3.6.1.-). Catalysed by nucleoside triphosphate diphosphatase: ABAZ39_17425; nucleoside triphosphate pyrophosphatase: ABAZ39_14115, ABAZ39_20550.
- Adenosine <=> Adenine. Adenosine + Orthophosphate <=> Adenine + alpha-D-Ribose 1-phosphate (R01561, EC 2.4.2.1). Catalysed by purine-nucleoside phosphorylase: ABAZ39_08915; purine-nucleoside/S-methyl-5'-thioadenosine phosphorylase / adenosine deaminase: ABAZ39_31545.
- Xanthine => Xanthosine 5'-phosphate. Xanthosine 5'-phosphate + Diphosphate <=> Xanthine + 5-Phospho-alpha-D-ribose 1-diphosphate (R02142, EC 2.4.2.22). Catalysed by xanthine phosphoribosyltransferase: ABAZ39_13525.
- Xanthosine 5'-phosphate => Xanthosine. Xanthosine 5'-phosphate + H2O <=> Xanthosine + Orthophosphate (R02719, EC 3.1.3.5). Catalysed by 5'/3'-nucleotidase: ABAZ39_16735; 5'-nucleotidase / UDP-sugar diphosphatase: ABAZ39_06415, ABAZ39_15280.
- Xanthosine <=> Xanthine. Xanthosine + Orthophosphate <=> Xanthine + alpha-D-Ribose 1-phosphate (R02297, EC 2.4.2.1). Catalysed by purine-nucleoside phosphorylase: ABAZ39_08915.
- ATP => AMP. ATP + H2O <=> AMP + Diphosphate (R00087, EC 3.6.1.9). Catalysed by nucleoside triphosphate diphosphatase: ABAZ39_17425.
- GTP => GMP. GTP + H2O <=> GMP + Diphosphate (R00426, EC 3.6.1.9). Catalysed by nucleoside triphosphate diphosphatase: ABAZ39_17425.
- UTP => UMP. UTP + H2O <=> UMP + Diphosphate (R00662, EC 3.6.1.9, 3.6.1.-). Catalysed by nucleoside triphosphate diphosphatase: ABAZ39_17425; nucleoside triphosphate pyrophosphatase: ABAZ39_14115, ABAZ39_20550.
- CTP => CMP. CTP + H2O <=> CMP + Diphosphate (R00515, EC 3.6.1.9, 3.6.1.-). Catalysed by nucleoside triphosphate diphosphatase: ABAZ39_17425; nucleoside triphosphate pyrophosphatase: ABAZ39_14115, ABAZ39_20550.
- XTP => Xanthosine 5'-phosphate. XTP + H2O <=> Xanthosine 5'-phosphate + Diphosphate (R02720, EC 3.6.1.66). Catalysed by XTP/dITP diphosphohydrolase: ABAZ39_13665.
- dIDP <=> dITP. ATP + dIDP <=> ADP + dITP (R03530, EC 2.7.4.6). Catalysed by nucleoside-diphosphate kinase: ndk.
- dITP => 2'-Deoxyinosine 5'-phosphate. dITP + H2O <=> 2'-Deoxyinosine 5'-phosphate + Diphosphate (R03531, EC 3.6.1.66). Catalysed by XTP/dITP diphosphohydrolase: ABAZ39_13665.
- 2'-Deoxyinosine 5'-phosphate => Deoxyinosine. 2'-Deoxyinosine 5'-phosphate + H2O <=> Deoxyinosine + Orthophosphate (R12958, EC 3.1.3.5, 3.1.3.89). Catalysed by 5'/3'-nucleotidase: ABAZ39_16735; 5'-nucleotidase: ABAZ39_20200; 5'-nucleotidase / UDP-sugar diphosphatase: ABAZ39_06415, ABAZ39_15280.
- Deoxyinosine <=> Hypoxanthine. Deoxyinosine + Orthophosphate <=> Hypoxanthine + 2-Deoxy-D-ribose 1-phosphate (R02748, EC 2.4.2.1). Catalysed by purine-nucleoside phosphorylase: ABAZ39_08915.
- IDP <=> ITP. ATP + IDP <=> ADP + ITP (R00722, EC 2.7.4.6). Catalysed by nucleoside-diphosphate kinase: ndk.
- dAMP <=> dADP. ATP + dAMP <=> ADP + dADP (R01547, EC 2.7.4.3). Catalysed by adenylate kinase: ABAZ39_03735.
- dAMP => Deoxyadenosine. dAMP + H2O <=> Deoxyadenosine + Orthophosphate (R02088, EC 3.1.3.5, 3.1.3.89). Catalysed by 5'/3'-nucleotidase: ABAZ39_16735; 5'-nucleotidase: ABAZ39_20200; 5'-nucleotidase / UDP-sugar diphosphatase: ABAZ39_06415, ABAZ39_15280.
- Deoxyadenosine <=> Adenine. Deoxyadenosine + Orthophosphate <=> Adenine + 2-Deoxy-D-ribose 1-phosphate (R02557, EC 2.4.2.1). Catalysed by purine-nucleoside phosphorylase: ABAZ39_08915.

Name of this pathway: Nucleotide metabolism - Azospirillum brasilense Az39
KEGG pathway abq01232
Class: Pathway map

Modules complete in this genome:
- Adenine ribonucleotide biosynthesis, IMP => ADP,ATP (M00049)
- Guanine ribonucleotide biosynthesis, IMP => GDP,GTP (M00050)
- Pyrimidine ribonucleotide biosynthesis, UMP => UDP/UTP,CDP/CTP (M00052)
- Deoxyribonucleotide biosynthesis, ADP/GDP/CDP/UDP => dATP/dGTP/dCTP/dUTP (M00053)
- Pyrimidine deoxyribonucleotide biosynthesis, UDP => dTTP (M00938)
- Guanine ribonucleotide degradation, GMP => Urate (M00959)
- Adenine ribonucleotide degradation, AMP => Urate (M00958)
